Cardiolipin Biosynthesis CL(14:1(9Z)/15:0/15:1(11Z)/20:0) (PW010732)

Organism: Saccharomyces cerevisiae S288C
Source: YMDB

Reactions of these enzymes among the pathway's metabolites
1. PA(14:1(9Z)/15:0) + Hydrogen Ion + Cytidine triphosphate => Pyrophosphate + CDP-DG(14:1(9Z)/15:0); enzyme: Phosphatidate cytidylyltransferase (CDS1), Phosphatidate cytidylyltransferase, mitochondrial (TAM41)
2. CDP-DG(14:1(9Z)/15:0) + Glycerol 3-phosphate => PGP(16:0/16:0) + Hydrogen Ion + Cytidine monophosphate; enzyme: CDP-diacylglycerol--glycerol-3-phosphate 3-phosphatidyltransferase (PGS1)
3. PGP(16:0/16:0) + water => phosphate + PG(16:0/16:0); enzyme: Phosphatidylglycerophosphatase GEP4, mitochondrial (GEP4)
4. PG(16:0/16:0) + CDP-DG(15:1(11Z)/20:0) => Cytidine monophosphate + Hydrogen Ion + CL(14:1(9Z)/15:0/15:1(11Z)/20:0); enzyme: Cardiolipin synthase (CRD1)
5. CL(14:1(9Z)/15:0/15:1(11Z)/20:0) => 1-MLCL(0:0/16:0/16:0/16:0); enzyme: Cld1p (N1P9W4)
6. 2-MLCL(16:0/16:0/16:0/0:0) => CL(14:1(9Z)/15:0/15:1(11Z)/20:0); enzyme: Taz1p (N1NWI7)

Proteins
Probable 1-acyl-sn-glycerol-3-phosphate acyltransferase (SLC1, YDL052C, P33333); Glycerol-3-phosphate O-acyltransferase 1 (GPT1, YBL011W, P32784); Glycerol-3-phosphate O-acyltransferase 2 (GPT2, YKR067W, P36148); Lysophospholipid acyltransferase (ALE1, YOR175C, Q08548); CDP-diacylglycerol--glycerol-3-phosphate 3-phosphatidyltransferase (PGS1, YCL004W, P25578); Phosphatidate cytidylyltransferase (CDS1, YBR029C, P38221); Cardiolipin synthase (CRD1, YDL142C, Q07560); Lipase 5 (TGL5, YOR081C, Q12043); Lipase 4 (TGL4, YKR089C, P36165); Phosphatidylglycerophosphatase GEP4, mitochondrial (GEP4, YHR100C, P38812); Taz1p (N1NWI7); Cld1p (N1P9W4); Mitochondrial distribution and morphology protein 35 (MDM35, YKL053C-A, O60200); Mitochondrial distribution and morphology protein 10 (MDM10, YAL010C, P18409); Maintenance of mitochondrial morphology protein 1 (MMM1, YLL006W, P41800); Mitochondrial distribution and morphology protein 34 (MDM34, YGL219C, P53083); Phosphatidate cytidylyltransferase, mitochondrial (TAM41, YGR046W, P53230); Protein UPS1, mitochondrial (UPS1, YLR193C, Q05776); Lysophosphatidic acid:oleoyl-CoA acyltransferase 1 (LOA1, YPR139C, Q06508); Mitochondrial distribution and morphology protein 12 (MDM12, YOL009C, Q92328)

Metabolites
Coenzyme A; Glycerol 3-phosphate; Pyrophosphate; LPA(16:0/0:0); Cytidine triphosphate; Palmityl-CoA; Dihydroxyacetone phosphate; Cytidine monophosphate; NADPH; NADP; hexadec-2-enoyl-CoA; palmitoyl-CoA; hydron; water; phosphate; PA(16:0/16:1(9Z)); CL(14:1(9Z)/15:0/15:1(11Z)/20:0); 1-MLCL(0:0/16:0/16:0/16:0); 2-MLCL(16:0/16:0/16:0/0:0); CDP-DG(14:1(9Z)/15:0); CDP-DG(15:1(11Z)/20:0); PA(14:1(9Z)/15:0); PGP(16:0/16:0); PG(16:0/16:0); Glycerone phosphate